Lactobacillus plantarum strain TL2766 (Tjmoutinho/Lactobacillus): Alanine, aspartate and glutamate metabolism
Organism: Lactiplantibacillus plantarum
14 reactions and 21 genes.
The model file names no subsystems; reactions are grouped by the subsystem or pathway that their identifiers have in BiGG, VMH, KEGG or MetaCyc, so a group may be only a fragment of its pathway.

1. Succinate-semialdehyde:NADP+ oxidoreductase (rxn00509_c), EC 1.2.1.16, 1.2.1.79
   H2O + NADP + 4-Oxobutanoate => NADPH + Succinate + 2 H+  (cytosol)
   Genes: 1590_._270_._peg_._2907

2. N-Acetyl-L-aspartate amidohydrolase (rxn00345_c), EC 3.5.1.15
   H2O + N-Acetyl-L-aspartate <=> Acetate + L-Aspartate  (cytosol)
   Genes: 1590_._270_._peg_._2655

3. L-aspartate:L-glutamine amido-ligase (AMP-forming) (rxn00416_c), EC 6.3.5.4
   H2O + ATP + L-Aspartate + L-Glutamine => PPi + AMP + L-Glutamate + 2 H+ + L-Asparagine  (cytosol)
   Genes: 1590_._270_._peg_._1275 or 1590_._270_._peg_._2913 or 1590_._270_._peg_._900

4. L-Glutamate:ammonia ligase (ADP-forming) (rxn00187_c), EC 6.3.1.2
   ATP + NH3 + L-Glutamate => ADP + Phosphate + L-Glutamine + H+  (cytosol)
   Genes: 1590_._270_._peg_._709

5. L-Glutamate:NADP+ oxidoreductase (deaminating) (rxn00184_c), EC 1.4.1.3, 1.4.1.4
   H2O + NADP + L-Glutamate <=> NADPH + NH3 + 2-Oxoglutarate + H+  (cytosol)
   Genes: 1590_._270_._peg_._1435

6. L-Aspartate:2-oxoglutarate aminotransferase (rxn00260_c), EC 2.6.1.1
   2-Oxoglutarate + L-Aspartate <=> L-Glutamate + Oxaloacetate  (cytosol)
   Genes: 1590_._270_._peg_._1525 or 1590_._270_._peg_._1591 or 1590_._270_._peg_._1593 or 1590_._270_._peg_._2021 or 1590_._270_._peg_._277 or 1590_._270_._peg_._278 or 1590_._270_._peg_._846

7. L-glutamate 1-carboxy-lyase (4-aminobutanoate-forming) (rxn00194_c), EC 4.1.1.15
   L-Glutamate + H+ => CO2 + GABA  (cytosol)
   Genes: 1590_._270_._peg_._2622

8. L-Asparagine amidohydrolase (rxn00342_c), EC 3.5.1.1, 3.5.1.38
   H2O + L-Asparagine => NH3 + L-Aspartate  (cytosol)
   Genes: 1590_._270_._peg_._322

9. L-Aspartate:ammonia ligase (AMP-forming) (rxn00340_c), EC 6.3.1.1, 6.3.5.4
   ATP + NH3 + L-Aspartate => PPi + AMP + 2 H+ + L-Asparagine  (cytosol)
   Genes: 1590_._270_._peg_._1948

10. L-Citrulline:L-aspartate ligase (AMP-forming) (rxn01434_c), EC 6.3.4.5
   ATP + L-Aspartate + Citrulline <=> PPi + AMP + 2 H+ + L-Argininosuccinate  (cytosol)
   Genes: 1590_._270_._peg_._2107

11. 2-(Nomega-L-arginino)succinate arginine-lyase (fumarate-forming) (rxn00802_c), EC 4.3.2.1
   L-Argininosuccinate <=> L-Arginine + Fumarate  (cytosol)
   Genes: 1590_._270_._peg_._2106

12. L-Aspartate ammonia-lyase (rxn00347_c), EC 3.5.1.38, 4.3.1.1
   L-Aspartate <=> NH3 + Fumarate  (cytosol)
   Genes: 1590_._270_._peg_._3000

13. Succinate-semialdehyde:NAD+ oxidoreductase (rxn00508_c), EC 1.2.1.16, 1.2.1.24
   H2O + NAD + 4-Oxobutanoate => NADH + Succinate + 2 H+  (cytosol)
   Genes: 1590_._270_._peg_._2907

14. Carbon-dioxide:ammonia ligase (ADP-forming,carbamate-phosphorylating) (rxn00113_c), EC 6.3.4.16, 6.3.4.16-
   H2O + 2 ATP + CO2 + NH3 <=> 2 ADP + Phosphate + 3 H+ + Carbamoylphosphate  (cytosol)
   Genes: 1590_._270_._peg_._1019

Genes: 1590_._270_._peg_._2907, 1590_._270_._peg_._1275, 1590_._270_._peg_._2913, 1590_._270_._peg_._900, 1590_._270_._peg_._2106, 1590_._270_._peg_._2655, 1590_._270_._peg_._1948, 1590_._270_._peg_._709, 1590_._270_._peg_._1019, 1590_._270_._peg_._1435, 1590_._270_._peg_._1525, 1590_._270_._peg_._1591, 1590_._270_._peg_._1593, 1590_._270_._peg_._2021, 1590_._270_._peg_._277, 1590_._270_._peg_._278, 1590_._270_._peg_._846, 1590_._270_._peg_._2622, 1590_._270_._peg_._2107, 1590_._270_._peg_._322, 1590_._270_._peg_._3000